D-Alanine metabolism in Clostridioides difficile
Subsystem of 1496.897 (emmamglass/PATHGENN), a genome-scale metabolic model of Clostridioides difficile. It holds 3 reactions and 6 genes.
The model file names no subsystems; reactions are grouped by the subsystem or pathway that their identifiers have in BiGG, VMH, KEGG or MetaCyc, so a group may be only a fragment of its pathway.
The model names genes by KEGG entries, such as cth:Cthe_2697. These are probably homologs, not this organism's own genes.

1. ALAR (rxn38030_c), EC 5.1.1.1
   L-Alanine ⇌ D-Alanine  (cytosol)
   Genes: cth:Cthe_2697 or cdf:CD630_34630

2. ALAALAr (rxn38070_c), EC 6.3.2.4
   2 D-Alanine + ATP → Ala-Ala + ADP + Phosphate + H+  (cytosol)
   Genes: mmn:midi_01206 or cdf:CD630_14080

3. D-Alanine:poly(ribitol phosphate) ligase (AMP-forming) (rxn06227_c), EC 6.1.1.13
   (Ribitol phosphate)n + ATP + D-Alanine ⇌ O-D-Alanyl-poly(ribitol phosphate) + PPi + AMP + H+  (cytosol)
   Genes: cdc:CD196_2695 or cdf:CD630_28530